Arginine and proline metabolism in Bifidobacterium animalis lactis BB-12
Subsystem of AGORA 1.03 Bifidobacterium animalis lactis BB-12, a genome-scale metabolic model of Bifidobacterium animalis lactis BB-12. It holds 10 reactions and 14 genes.

- N(2)-acetyl-L-ornithine + Carbamoyl phosphate → N-Acetyl-L-citrulline + hydrogenphosphate in the cytosol. N-acetylornithine carbamoyltransferase, encoded by 552531.5.peg.1231.
- N(2)-acetyl-L-ornithine + 2-Oxoglutarate ⇌ 2-acetamido-5-oxopentanoate + L-glutamate(1-) in the cytosol. acetylornithine transaminase (EC 2.6.1.11), encoded by 552531.5.peg.1230.
- ATP + L-glutamate(1-) → ADP + L-Glutamate 5-phosphate in the cytosol. glutamate 5-kinase (EC 2.7.2.11), encoded by 552531.3.peg.798.
- L-Glutamate 5-phosphate + proton + Nicotinamide adenine dinucleotide phosphate - reduced ⇌ L-Glutamate 5-semialdehyde + Nicotinamide adenine dinucleotide phosphate + hydrogenphosphate in the cytosol. Glutamate-5-semialdehyde dehydrogenase, reversible, encoded by 552531.5.peg.1247.
- N(2)-acetyl-L-ornithine + L-glutamate(1-) ⇌ N-acetyl-L-glutamate(2-) + Ornithine in the cytosol. ornithine transacetylase (EC 2.3.1.35), encoded by 552531.5.peg.1213 or 552531.3.peg.1214.
- N-acetyl-L-glutamate(2-) + ATP → N-acetyl-L-gamma-glutamyl phosphate(3-) + ADP in the cytosol. acetylglutamate kinase (EC 2.7.2.8), encoded by 552531.3.peg.1215.
- 2-Oxoglutarate + erythro-4-hydroxy-L-glutamate(1-) → 4-hydroxy-2-oxoglutarate(2-) + L-glutamate(1-) in the cytosol. L-Erythro-4-Hydroxyglutamate:2-Oxoglutarate Aminotransferase (EC 2.6.1.23), encoded by 552531.5.peg.1344 or 552531.5.peg.759 or 552531.5.peg.147 or 552531.5.peg.1342 or 552531.5.peg.812.
- 5-Methylthioadenosine + Water → 5-Methylthio-D-ribose + Adenine in the cytosol. methylthioadenosine nucleosidase (EC 3.2.2.16, 3.2.2.9), encoded by 552531.5.peg.850 and 552531.5.peg.850.
- Nicotinamide adenine dinucleotide phosphate + L-proline ⇌ 1-Pyrroline-5-carboxylate + 2 proton + Nicotinamide adenine dinucleotide phosphate - reduced in the cytosol. L-ProlineNADP+ 5-oxidoreductase, encoded by 552531.5.peg.1559.
- Nicotinamide adenine dinucleotide + L-proline → 1-Pyrroline-5-carboxylate + 2 proton + Nicotinamide adenine dinucleotide - reduced in the cytosol. L-ProlineNAD+ 5-Oxidoreductase (EC 1.5.1.2, 1.5.99.8), encoded by 552531.5.peg.1559.